Cardiolipin Biosynthesis CL(a-13:0/i-22:0/a-17:0/i-18:0)[rac] (PW559140)

Organism: Mus musculus
Category: Metabolic
Propagated by homology from PW511470

Summary
Cardiolipin (CL) is an important component of the inner mitochondrial membrane where it constitutes about 20% of the total lipid composition. It is essential for the optimal function of numerous enzymes that are involved in mitochondrial energy metabolism (Wikipedia). Cardiolipin biosynthesis occurs mainly in the mitochondria, but there also exists an alternative synthesis route for CDP-diacylglycerol that takes place in the endoplasmic reticulum. This second route may supplement this pathway. All membrane-localized enzymes are coloured dark green in the image. First, dihydroxyacetone phosphate (or glycerone phosphate) from glycolysis is used by the cytosolic enzyme glycerol-3-phosphate dehydrogenase [NAD(+)] to synthesize sn-glycerol 3-phosphate. Second, the mitochondrial outer membrane enzyme glycerol-3-phosphate acyltransferase esterifies an acyl-group to the sn-1 position of sn-glycerol 3-phosphate to form 1-acyl-sn-glycerol 3-phosphate (lysophosphatidic acid or LPA). Third, the enzyme 1-acyl-sn-glycerol-3-phosphate acyltransferase converts LPA into phosphatidic acid (PA or 1,2-diacyl-sn-glycerol 3-phosphate) by esterifying an acyl-group to the sn-2 position of the glycerol backbone. PA is then transferred to the inner mitochondrial membrane to continue cardiolipin synthesis. Fourth, magnesium-dependent phosphatidate cytidylyltransferase catalyzes the conversion of PA into CDP-diacylglycerol. Fifth, CDP-diacylglycerol--glycerol-3-phosphate 3-phosphatidyltransferase synthesizes phosphatidylglycerophosphate (PGP). Sixth, phosphatidylglycerophosphatase and protein-tyrosine phosphatase dephosphorylates PGP to form phosphatidylglycerol (PG). Last, cardiolipin synthase catalyzes the synthesis of cardiolipin by transferring a phosphatidyl group from a second CDP-diacylglycerol to PG. It requires a divalent metal cation cofactor.

Reactions among these elements
1. Dihydroxyacetone phosphate + NADH => Glycerol 3-phosphate + NAD; enzyme: Glycerol-3-phosphate dehydrogenase [NAD(+)], cytoplasmic (Gpd1)
2. Anteisotridecanoyl-CoA + Glycerol 3-phosphate => Coenzyme A + LysoPA(a-13:0/0:0); enzyme: Glycerol-3-phosphate acyltransferase
3. LysoPA(a-13:0/0:0) + Isodocosanoyl-CoA => PA(a-13:0/i-22:0) + Coenzyme A; enzyme: 1-Acyl-sn-glycerol-3-phosphate acyltransferase epsilon
4. Cytidine triphosphate + PA(a-13:0/i-22:0) => Pyrophosphate + CDP-DG(a-13:0/i-22:0); enzyme: Phosphatidate cytidylyltransferase 2
5. CDP-DG(a-13:0/i-22:0) + Glycerol 3-phosphate => PGP(a-13:0/i-22:0) + Cytidine monophosphate; enzyme: CDP-diacylglycerol--glycerol-3-phosphate 3-phosphatidyltransferase, mitochondrial

Proteins
Glycerol-3-phosphate dehydrogenase [NAD(+)], cytoplasmic (Gpd1, P13707); Glycerol-3-phosphate dehydrogenase [NAD(+)], cytoplasmic (Gpd1, Q5DTS5); 1-Acyl-sn-glycerol-3-phosphate acyltransferase epsilon (Agpat5, Q9D1E8); 1-acyl-sn-glycerol-3-phosphate acyltransferase epsilon (Agpat5, Q8CGN6); Phosphatidate cytidylyltransferase 2 (Cds2, Q99L43); Phosphatidate cytidylyltransferase 2 (Cds2, Q6NSU1); CDP-diacylglycerol--glycerol-3-phosphate 3-phosphatidyltransferase, mitochondrial (Pgs1, Q8BHF7); CDP-diacylglycerol--glycerol-3-phosphate 3-phosphatidyltransferase, mitochondrial (Pgs1, Q8R4R7); Phosphatidylglycerophosphatase and protein-tyrosine phosphatase 1 (Ptpmt1, Q66GT5); Phosphatidylglycerophosphatase and protein-tyrosine phosphatase 1 (Ptpmt1, Q9D622); Glycerol-3-phosphate acyltransferase; Cardiolipin synthase

Genes in the diagram
Gpam, Crls1

Metabolites
Anteisotridecanoyl-CoA; CDP-DG(a-13:0/i-22:0); CDP-DG(a-17:0/i-18:0); Coenzyme A; Cytidine monophosphate; Cytidine triphosphate; Dihydroxyacetone phosphate; Glycerol 3-phosphate; Hydrogen Ion; Isodocosanoyl-CoA; LysoPA(a-13:0/0:0); NAD; NADH; PA(a-13:0/i-22:0); PG(16:0/16:0); PGP(a-13:0/i-22:0); Phosphate; Pyrophosphate; Water